Model Exported from COBRA Toolbox (emilpaulitz/PCM): MetaCyc:L-aspartate degradation I
Organism: an organism or community that the file does not name
4 reactions and 2 genes.

reaction | equation | compartment | EC | gene rule | PMID
R00355_EXP_1: L-Aspartate:2-oxoglutarate aminotransferase | alpha-Ketoglutarate, 2-Oxoglutarate + Aspartate + 0.0205715 prot_G00455 => Glutamate + Oxaloacetate | chloroplast | 2.6.1.1 | ATN13_2G22030 | -
R00355_REV_EXP_1: L-Aspartate:2-oxoglutarate aminotransferase (reversible) | Glutamate + Oxaloacetate + 0.0205715 prot_G00455 => alpha-Ketoglutarate, 2-Oxoglutarate + Aspartate | chloroplast | 2.6.1.1 | ATN13_2G22030 | -
R00355_EXP_2: L-Aspartate:2-oxoglutarate aminotransferase | alpha-Ketoglutarate, 2-Oxoglutarate + Aspartate + 0.0206248 prot_G01072 => Glutamate + Oxaloacetate | chloroplast | 2.6.1.1 | ATN13_4G39090 | -
R00355_REV_EXP_2: L-Aspartate:2-oxoglutarate aminotransferase (reversible) | Glutamate + Oxaloacetate + 0.0206248 prot_G01072 => alpha-Ketoglutarate, 2-Oxoglutarate + Aspartate | chloroplast | 2.6.1.1 | ATN13_4G39090 | -